ecoli_ed1a (areias03/areias03.github.io): Fatty Acid Degradation
Organism: an organism or community that the file does not name
4 reactions and 1 gene.
The model file names no subsystems; reactions are grouped by the subsystem or pathway that their identifiers have in BiGG, VMH, KEGG or MetaCyc, so a group may be only a fragment of its pathway.

1. Acyl-CoA dehydrogenase (hexanoyl-CoA) (ACOAD2), EC 1.3.1.44
   H+ + Trans-Hex-2-enoyl-CoA + NADH ⇌ Hexanoyl-CoA (n-C6:0CoA) + NAD+  (cytosol)
   Genes: WP_000973130.1

2. Acyl-CoA dehydrogenase (octanoyl-CoA) (ACOAD3), EC 1.3.99.3
   NAD+ + Octanoyl-CoA (n-C8:0CoA) ⇌ H+ + NADH + Trans-Oct-2-enoyl-CoA  (cytosol)
   Genes: WP_000973130.1

3. Acyl-CoA dehydrogenase (tetradecanoyl-CoA) (ACOAD6), EC 1.3.99.3
   NAD+ + Tetradecanoyl-CoA (n-C14:0CoA) ⇌ H+ + NADH + Trans-Tetradec-2-enoyl-CoA  (cytosol)
   Genes: WP_000973130.1

4. R hydroxy acyl CoA thioesterase  C40 (HBRCH)
   (R)-3-Hydroxybutyryl-CoA + H2O → (R)-3-Hydroxybutanoate + CoA + H+  (cytosol)